One subsystem of filtered-Reactions.tbl (DriesClose/Validation-PaRMMoSaHN), a genome-scale metabolic model of an organism or community that the file does not name: 12 reactions and 1 gene.

reaction | equation | compartment | EC | gene rule | PMID
ATP:2'-deoxy-5-hydroxymethylcytidine-5'-diphosphate phosphotransferase | ATP + 2'-Deoxy-5-hydroxymethylcytidine-5'-diphosphate ⇌ ADP + 2'-Deoxy-5-hydroxymethylcytidine-5'-triphosphate | cytosol | 2.7.4.6 | EGBHEG_24165 | -
ATP:UDP phosphotransferase | ATP + UDP ⇌ ADP + UTP | cytosol | 2.7.4.6 | EGBHEG_24165 | -
ATP:GDP phosphotransferase | ATP + GDP ⇌ ADP + GTP | cytosol | 2.7.4.6 | EGBHEG_24165 | -
ATP:nucleoside-diphosphate phosphotransferase | ATP + NDP ⇌ ADP + NTP | cytosol | 2.7.4.6 | EGBHEG_24165 | -
ATP:CDP phosphotransferase | ATP + CDP ⇌ ADP + CTP | cytosol | 2.7.4.6 | EGBHEG_24165 | -
ATP:IDP phosphotransferase | ATP + IDP ⇌ ADP + ITP | cytosol | 2.7.4.6 | EGBHEG_24165 | -
ATP:dADP phosphotransferase | ATP + dADP ⇌ ADP + dATP | cytosol | 2.7.4.6 | EGBHEG_24165 | -
ATP:dGDP phosphotransferase | ATP + dGDP ⇌ ADP + dGTP | cytosol | 2.7.4.6 | EGBHEG_24165 | -
ATP:dTDP phosphotransferase | ATP + dTDP ⇌ ADP + TTP | cytosol | 2.7.4.6 | EGBHEG_24165 | -
ATP:dCDP phosphotransferase | ATP + dCDP ⇌ ADP + dCTP | cytosol | 2.7.4.6 | EGBHEG_24165 | -
ATP:dUDP phosphotransferase | ATP + dUDP ⇌ ADP + dUTP | cytosol | 2.7.4.6 | EGBHEG_24165 | -
ATP:dIDP phosphotransferase | ATP + dIDP ⇌ ADP + dITP | cytosol | 2.7.4.6 | EGBHEG_24165 | -

Subsystem: CMP phosphorylation